Klebsiella_pneumoniae_subsp._pneumoniae_HS11286_Metacyc (JunGeng/Microbiota-D3): genome-scale metabolic model of Klebsiella pneumoniae subsp. pneumoniae HS11286
File Klebsiella_pneumoniae_subsp._pneumoniae_HS11286_Metacyc.mat in the GitHub repository JunGeng/Microbiota-D3.
Generated by homology with MetaCyc database

The model has 2017 reactions, 2081 metabolites and 2153 genes. Metabolites by compartment: system 2081.

Subsystems (reactions, genes):
- Reactions with no subsystem: 855, 1125
- mycolate biosynthesis: 26, 1
- palmitate biosynthesis II (bacteria and plants): 21, 6
- tRNA charging: 21, 25
- heterolactic fermentation: 16, 29
- mixed acid fermentation: 14, 39
- cob(II)yrinate a,c-diamide biosynthesis I (early cobalt insertion): 14, 13
- Bifidobacterium shunt: 13, 27
- gluconeogenesis I: 13, 21
- glycolysis I (from glucose 6-phosphate): 12, 22
- anhydromuropeptides recycling I: 12, 16
- glycolysis III (from glucose): 11, 21
- glycolysis II (from fructose 6-phosphate): 11, 21
- gluconeogenesis III: 11, 17
- formaldehyde assimilation III (dihydroxyacetone cycle): 11, 21
- L-histidine biosynthesis: 10, 9
- folate transformations II: 10, 12
- gluconeogenesis II (Methanobacterium thermoautotrophicum): 10, 13
- 8-amino-7-oxononanoate biosynthesis I: 10, 8
- methylerythritol phosphate pathway I: 9, 10
- N10-formyl-tetrahydrofolate biosynthesis: 9, 12
- flavin biosynthesis I (bacteria and plants): 9, 8
- partial TCA cycle (obligate autotrophs): 9, 19
- phenylacetate degradation I (aerobic): 9, 11
- TCA cycle III (animals): 9, 17
- Calvin-Benson-Bassham cycle: 9, 15
- superpathway of pyrimidine deoxyribonucleotides de novo biosynthesis (E. coli): 9, 10
- L-lysine biosynthesis I: 9, 16
- palmitoleate biosynthesis I (from (5Z)-dodec-5-enoate): 9, 6
- superpathway of glucose and xylose degradation: 8, 14
- methylerythritol phosphate pathway II: 8, 9
- TCA cycle V (2-oxoglutarate:ferredoxin oxidoreductase): 8, 13
- TCA cycle IV (2-oxoglutarate decarboxylase): 8, 14
- 4-hydroxyphenylacetate degradation: 8, 12
- folate transformations I: 8, 9
- purine nucleobases degradation II (anaerobic): 8, 14
- tRNA-uridine 2-thiolation (bacteria): 8, 8
- UDP-N-acetylmuramoyl-pentapeptide biosynthesis I (meso-diaminopimelate containing): 8, 9
- glycolysis IV (plant cytosol): 8, 15
- TCA cycle I (prokaryotic): 8, 16
- reductive TCA cycle I: 8, 15
- molybdenum cofactor biosynthesis: 8, 9
- pyrimidine deoxyribonucleotides de novo biosynthesis I: 8, 9
- ubiquinol-8 biosynthesis (prokaryotic): 8, 7
- pyridoxal 5'-phosphate salvage II (plants): 8, 8
- L-arginine biosynthesis II (acetyl cycle): 8, 12
- palmitate biosynthesis I (animals and fungi): 8, 4
- Rubisco shunt: 8, 12
- 2-carboxy-1,4-naphthoquinol biosynthesis: 7, 9
- (aminomethyl)phosphonate degradation: 7, 12
- S-methyl-5-thio-alpha-D-ribose 1-phosphate degradation I: 7, 7
- flavin biosynthesis III (fungi): 7, 7
- Entner-Doudoroff pathway I: 7, 11
- 1,3-propanediol biosynthesis (engineered): 7, 17
- TCA cycle II (plants and fungi): 7, 14
- glycolysis V (Pyrococcus): 7, 10
- formaldehyde assimilation II (assimilatory RuMP Cycle): 7, 14
- pyridoxal 5'-phosphate biosynthesis I: 7, 9
- thiazole biosynthesis I (facultative anaerobic bacteria): 7, 8
- pyrimidine deoxyribonucleotides de novo biosynthesis III: 7, 7
- L-arginine biosynthesis III (via N-acetyl-L-citrulline): 7, 11
- oleate biosynthesis IV (anaerobic): 7, 3
- NAD de novo biosynthesis I (from aspartate): 6, 5
- glyoxylate cycle: 6, 7
- purine ribonucleosides degradation: 6, 4
- inosine-5'-phosphate biosynthesis I: 6, 5
- L-tryptophan biosynthesis: 6, 5
- ppGpp biosynthesis: 6, 5
- tetrapyrrole biosynthesis I (from glutamate): 6, 6
- formaldehyde assimilation I (serine pathway): 6, 9
- UDP-N-acetylmuramoyl-pentapeptide biosynthesis II (lysine-containing): 6, 7
- glycerol degradation to butanol: 6, 9
- C4 photosynthetic carbon assimilation cycle, PEPCK type: 6, 8
- C4 photosynthetic carbon assimilation cycle, NAD-ME type: 6, 7
- 3-hydroxypropanoate/4-hydroxybutanate cycle: 6, 11
- methylaspartate cycle: 6, 11
- TCA cycle VII (acetate-producers): 6, 13
- reductive TCA cycle II: 6, 13
- TCA cycle VIII (helicobacter): 6, 14
- detoxification of reactive carbonyls in chloroplasts: 6, 6
- fatty acid beta-oxidation I: 6, 4
- UMP biosynthesis I: 6, 8
- L-lysine biosynthesis VI: 6, 12
- L-lysine biosynthesis II: 6, 12
- ubiquinol-8 biosynthesis (eukaryotic): 6, 6
- UDP-N-acetylmuramoyl-pentapeptide biosynthesis III (meso-diaminopimelate containing): 6, 7
- ethylene biosynthesis V (engineered): 6, 7
- chorismate biosynthesis from 3-dehydroquinate: 6, 9
- myo-inositol degradation I: 6, 10
- bile acids degradation: 6, 2
- (5Z)-dodecenoate biosynthesis I: 6, 6
- lipid IVA biosynthesis: 6, 6
- 4-amino-2-methyl-5-diphosphomethylpyrimidine biosynthesis (yeast): 6, 6
- UDP-N-acetyl-D-glucosamine biosynthesis I: 5, 4
- Entner-Doudoroff pathway III (semi-phosphorylative): 5, 7
- D-galacturonate degradation I: 5, 7
- inosine-5'-phosphate biosynthesis III: 5, 5
- L-methionine biosynthesis I: 5, 7
- 5-aminoimidazole ribonucleotide biosynthesis I: 5, 5
- superpathway of 5-aminoimidazole ribonucleotide biosynthesis: 5, 5
- 5-aminoimidazole ribonucleotide biosynthesis II: 5, 5
- L-glutamine biosynthesis III: 5, 6
- chitin derivatives degradation: 5, 5
- glycogen degradation I: 5, 8
- type I lipoteichoic acid biosynthesis (S. aureus): 5, 8
- stachyose degradation: 5, 6
- anhydromuropeptides recycling II: 5, 9
- sucrose biosynthesis I (from photosynthesis): 5, 12
- glyoxylate assimilation: 5, 7
- 3-hydroxypropanoate cycle: 5, 7
- D-galactose degradation I (Leloir pathway): 5, 5
- D-galactose degradation V (Leloir pathway): 5, 5
- incomplete reductive TCA cycle: 5, 12
- L-isoleucine biosynthesis I (from threonine): 5, 12
- ADP-L-glycero-beta-D-manno-heptose biosynthesis: 5, 5
- flavin biosynthesis II (archaea): 5, 6
- polymyxin resistance: 5, 4
- ethanolamine utilization: 5, 16
- pyrimidine deoxyribonucleotides de novo biosynthesis II: 5, 8
- pyrimidine deoxyribonucleotides biosynthesis from CTP: 5, 7
- pyrimidine deoxyribonucleotides de novo biosynthesis IV: 5, 7
- superpathway of adenosylcobalamin salvage from cobinamide II: 5, 6
- superpathway of adenosylcobalamin salvage from cobinamide I: 5, 5
- superpathway of fermentation (Chlamydomonas reinhardtii): 5, 13
- UMP biosynthesis II: 5, 7
- UMP biosynthesis III: 5, 7
- L-lysine biosynthesis III: 5, 11
- L-arginine degradation II (AST pathway): 5, 10
- anaerobic energy metabolism (invertebrates, cytosol): 5, 8
- L-ornithine biosynthesis I: 5, 8
- (S)-propane-1,2-diol degradation: 5, 10
- (5Z)-dodecenoate biosynthesis II: 5, 6
- octanoyl-[acyl-carrier protein] biosynthesis (mitochondria, yeast): 5, 6
- cis-vaccenate biosynthesis: 5, 6
- 1-butanol autotrophic biosynthesis (engineered): 5, 8
- pentose phosphate pathway (non-oxidative branch): 5, 8
- pyridoxal 5'-phosphate salvage I: 5, 3
- peptidoglycan maturation (meso-diaminopimelate containing): 5, 13
- CDP-diacylglycerol biosynthesis I: 4, 4
- UDP-N-acetyl-D-glucosamine biosynthesis II: 4, 7
- 4-deoxy-L-threo-hex-4-enopyranuronate degradation: 4, 7
- D-fructuronate degradation: 4, 8
- CMP-3-deoxy-D-manno-octulosonate biosynthesis: 4, 5
- D-glucarate degradation I: 4, 8
- D-galactarate degradation I: 4, 7
- adenosine nucleotides degradation I: 4, 5
- glyphosate degradation III: 4, 6
- adenine and adenosine salvage III: 4, 5
- inosine-5'-phosphate biosynthesis II: 4, 3
- guanosine ribonucleotides de novo biosynthesis: 4, 6
- L-histidine degradation III: 4, 5
- 1,2-propanediol biosynthesis from lactate (engineered): 4, 2
- muropeptide degradation: 4, 7
- heme b biosynthesis II (anaerobic): 4, 7
- 6-hydroxymethyl-dihydropterin diphosphate biosynthesis I: 4, 4
- purine nucleobases degradation I (anaerobic): 4, 8
- toxoflavin biosynthesis: 4, 4
- L-ascorbate degradation II (bacterial, aerobic): 4, 6
- L-ascorbate degradation I (bacterial, anaerobic): 4, 5
- ketogluconate metabolism: 4, 3
- D-arabinose degradation I: 4, 5
- methylphosphonate degradation I: 4, 7
- CDP-diacylglycerol biosynthesis II: 4, 4
- CDP-diacylglycerol biosynthesis III: 4, 4
- L-citrulline biosynthesis: 4, 5
- glucose and glucose-1-phosphate degradation: 4, 8
- UDP-N-acetyl-D-galactosamine biosynthesis II: 4, 7
- sucrose biosynthesis II: 4, 8
- sucrose degradation II (sucrose synthase): 4, 7
- enterobacterial common antigen biosynthesis: 4, 4
- L-rhamnose degradation I: 4, 4
- fucose degradation: 4, 4
- gallate degradation I: 4, 4
- nucleoside and nucleotide degradation (archaea): 4, 4
- anaerobic energy metabolism (invertebrates, mitochondrial): 4, 10
- queuosine biosynthesis: 4, 4
- putrescine degradation II: 4, 5
- thiazole biosynthesis II (aerobic bacteria): 4, 6
- pyrimidine deoxyribonucleosides salvage: 4, 4
- pyrimidine deoxyribonucleotide phosphorylation: 4, 4
- dTDP-N-acetylthomosamine biosynthesis: 4, 6
- siroheme biosynthesis: 4, 2
- superpathway of heme b biosynthesis from uroporphyrinogen-III: 4, 6
- heme b biosynthesis I (aerobic): 4, 6
- L-isoleucine biosynthesis IV: 4, 10
- L-isoleucine biosynthesis III: 4, 10
- L-valine biosynthesis: 4, 11
- gallate degradation II: 4, 5
- methylgallate degradation: 4, 4
- protocatechuate degradation I (meta-cleavage pathway): 4, 4
- coenzyme A biosynthesis I (prokaryotic): 4, 3
- purine deoxyribonucleosides degradation I: 4, 2
- L-cysteine biosynthesis VI (from L-methionine): 4, 5
- catechol degradation to beta-ketoadipate: 4, 4
- norspermidine biosynthesis: 4, 8
- L-arginine biosynthesis IV (archaebacteria): 4, 5
- L-arginine biosynthesis I (via L-ornithine): 4, 5
- chitin degradation to ethanol: 4, 5
- acetylene degradation: 4, 12
- nicotine degradation II (pyrrolidine pathway): 4, 10
- superpathway of (Kdo)2-lipid A biosynthesis: 4, 4
- phosphopantothenate biosynthesis I: 4, 5
- photosynthetic 3-hydroxybutanoate biosynthesis (engineered): 4, 7
- NAD/NADH phosphorylation and dephosphorylation: 4, 17
- galactitol degradation: 4, 11
- L-threonate degradation: 4, 4
- L-lyxose degradation: 4, 6
- thiamine salvage IV (yeast): 4, 4
- thiamine formation from pyrithiamine and oxythiamine (yeast): 4, 4
- NAD salvage pathway V (PNC V cycle): 4, 4
- NAD salvage pathway I (PNC VI cycle): 4, 4
- pyridine nucleotide cycling (plants): 4, 4
- lactose and galactose degradation I: 3, 7
- L-rhamnose degradation II: 3, 4
- nicotine biosynthesis: 3, 3
- superpathway of nicotine biosynthesis: 3, 3
- L-glutamate degradation V (via hydroxyglutarate): 3, 6
- 3,6-anhydro-alpha-L-galactopyranose degradation: 3, 6
- CMP-8-amino-3,8-dideoxy-D-manno-octulosonate biosynthesis: 3, 4
- trans, trans-farnesyl diphosphate biosynthesis: 3, 2
- all-trans-farnesol biosynthesis: 3, 2
- bisabolene biosynthesis (engineered): 3, 2
- adenine and adenosine salvage V: 3, 4
- adenosine nucleotides degradation II: 3, 4
- autoinducer AI-2 degradation: 3, 3
- L-histidine degradation VI: 3, 4
- L-histidine degradation II: 3, 4
- L-histidine degradation I: 3, 4
- adenine salvage: 3, 4
- L-methionine biosynthesis II (plants): 3, 4
- L-homoserine biosynthesis: 3, 6
- L-methionine biosynthesis IV (archaea): 3, 7
- S-adenosyl-L-methionine cycle I: 3, 3
- S-adenosyl-L-methionine cycle II: 3, 3
- 3,8-divinyl-chlorophyllide a biosynthesis II (anaerobic): 3, 4
- tetrahydrofolate biosynthesis: 3, 5
- 6-hydroxymethyl-dihydropterin diphosphate biosynthesis III (Chlamydia): 3, 3
- tetrahydromonapterin biosynthesis: 3, 3
- guanosine nucleotides degradation III: 3, 4
- preQ0 biosynthesis: 3, 3
- photorespiration: 3, 6
- purine deoxyribonucleosides salvage: 3, 3
- L-ascorbate biosynthesis VI (engineered pathway): 3, 6
- methylglyoxal degradation I: 3, 5
- D-xylose degradation IV: 3, 4
- methylphosphonate degradation II: 3, 6
- glucosylglycerol biosynthesis: 3, 3
- L-Ndelta-acetylornithine biosynthesis: 3, 3
- L-proline biosynthesis III: 3, 3
- L-proline biosynthesis I: 3, 3
- reactive oxygen species degradation: 3, 7
- uracil degradation III: 3, 4
- phytate degradation I: 3, 4
- glucose degradation (oxidative): 3, 5
- oleate beta-oxidation: 3, 3
- sucrose degradation III (sucrose invertase): 3, 8
- starch biosynthesis: 3, 3
- formaldehyde oxidation I: 3, 4
- pentose phosphate pathway (oxidative branch) I: 3, 4
- poly(ribitol phosphate) wall teichoic acid biosynthesis I (B. subtilis): 3, 3
- Entner-Doudoroff pathway II (non-phosphorylative): 3, 7
- C4 photosynthetic carbon assimilation cycle, NADP-ME type: 3, 3
- gallate degradation III (anaerobic): 3, 10
- D-galactonate degradation: 3, 5
- nicotine degradation I (pyridine pathway): 3, 7
- superpathway of glyoxylate cycle and fatty acid degradation: 3, 7
- pyruvate fermentation to propanoate I: 3, 9
- L-threonine degradation I: 3, 6
- Lipid A-core biosynthesis (E. coli K-12): 3, 3
- L-arabinose degradation I: 3, 4
- L-serine biosynthesis I: 3, 6
- sucrose degradation I (sucrose phosphotransferase): 3, 6
- sucrose degradation IV (sucrose phosphorylase): 3, 5
- mannitol cycle: 3, 7
- formaldehyde oxidation VII (THF pathway): 3, 2
- coumarins biosynthesis (engineered): 3, 2
- fatty acid beta-oxidation VI (peroxisome): 3, 3
- fatty acid beta-oxidation II (peroxisome): 3, 3
- pyrimidine deoxyribonucleotides dephosphorylation: 3, 3
- dTDP-L-daunosamine biosynthesis: 3, 5
- dTDP-L-rhamnose biosynthesis: 3, 5
- dTDP-L-mycarose biosynthesis: 3, 6
- dTDP-D-beta-fucofuranose biosynthesis: 3, 5
- dTDP-4-O-demethyl-beta-L-noviose biosynthesis: 3, 5
- L-leucine degradation I: 3, 5
- adenosylcobalamin biosynthesis from adenosylcobinamide-GDP I: 3, 4
- benzoyl-CoA degradation I (aerobic): 3, 4
- factor 430 biosynthesis: 3, 2
- 3,8-divinyl-chlorophyllide a biosynthesis I (aerobic, light-dependent): 3, 3
- 3,8-divinyl-chlorophyllide a biosynthesis III (aerobic, light independent): 3, 3
- L-isoleucine biosynthesis II: 3, 9
- pyruvate fermentation to isobutanol (engineered): 3, 10
- quinate degradation I: 3, 4
- biotin biosynthesis from 8-amino-7-oxononanoate I: 3, 4
- coenzyme A biosynthesis II (eukaryotic): 3, 3
- 2'-deoxy-alpha-D-ribose 1-phosphate degradation: 3, 6
- purine deoxyribonucleosides degradation II: 3, 2
- pyrimidine ribonucleosides salvage I: 3, 2
- pyrimidine deoxyribonucleosides degradation: 3, 3
- homocysteine and cysteine interconversion: 3, 5
- cyanidin diglucoside biosynthesis (acyl-glucose dependent): 3, 1
- UTP and CTP dephosphorylation I: 3, 3
- UTP and CTP de novo biosynthesis: 3, 5
- adenosylcobinamide-GDP biosynthesis from cobyrinate a,c-diamide: 3, 3
- phenolphthiocerol biosynthesis: 3, 2
- L-tyrosine biosynthesis I: 3, 4
- L-phenylalanine biosynthesis I: 3, 5
- (R)- and (S)-3-hydroxybutanoate biosynthesis (engineered): 3, 5
- cardiolipin biosynthesis I: 3, 6
- L-alanine biosynthesis I: 3, 4
- 3-dehydroquinate biosynthesis II (archaea): 3, 7
- ectoine biosynthesis: 3, 7
- urea cycle: 3, 3
- putrescine biosynthesis IV: 3, 3
- adenosine ribonucleotides de novo biosynthesis: 3, 3
- L-lysine fermentation to acetate and butanoate: 3, 12
- pyruvate fermentation to acetate II: 3, 11
- 2-hydroxypenta-2,4-dienoate degradation: 3, 5
- 2-aminoethylphosphonate degradation I: 3, 5
- protocatechuate degradation II (ortho-cleavage pathway): 3, 4
- glycogen biosynthesis III (from alpha-maltose 1-phosphate): 3, 3
- fatty acid elongation -- saturated: 3, 5
- 5-oxo-L-proline metabolism: 3, 5
- malonate degradation I (biotin-independent): 3, 4
- urate conversion to allantoin II: 3, 4
- pyruvate decarboxylation to acetyl CoA: 3, 6
- biotin-carboxyl carrier protein assembly: 3, 4
- fatty acid biosynthesis initiation I: 3, 4
- cob(II)yrinate a,c-diamide biosynthesis II (late cobalt incorporation): 3, 3
- 2-oxoglutarate decarboxylation to succinyl-CoA: 3, 5
- glycine cleavage: 3, 3
- cinnamate and 3-hydroxycinnamate degradation to 2-hydroxypentadienoate: 3, 4
- pentose phosphate pathway (partial): 3, 5
- L-selenocysteine biosynthesis I (bacteria): 3, 3
- citrate lyase activation: 3, 4
- NAD phosphorylation and dephosphorylation: 3, 4
- reductive acetyl coenzyme A pathway I (homoacetogenic bacteria): 3, 2
- 2-methyladeninyl adenosylcobamide biosynthesis from adenosylcobinamide-GDP: 3, 4
- adeninyl adenosylcobamide biosynthesis from adenosylcobinamide-GDP: 3, 4
- 3-phenylpropanoate and 3-(3-hydroxyphenyl)propanoate degradation to 2-hydroxypentadienoate: 3, 4
- L-phenylalanine degradation IV (mammalian, via side chain): 3, 6
- D-erythronate degradation II: 3, 3
- L-cysteine biosynthesis VII (from S-sulfo-L-cysteine): 3, 3
- tetrapyrrole biosynthesis II (from glycine): 3, 3
- NAD biosynthesis from 2-amino-3-carboxymuconate semialdehyde: 3, 3
- thiamine salvage II: 3, 3
- NAD salvage pathway II (PNC IV cycle): 3, 4
- diacylglycerol and triacylglycerol biosynthesis: 2, 2
- methylglyoxal degradation V: 2, 3
- lactate biosynthesis (archaea): 2, 3
- L-lactaldehyde degradation (aerobic): 2, 4
- pyruvate fermentation to propanoate II (acrylate pathway): 2, 1
- UDP-N-acetyl-D-galactosamine biosynthesis III: 2, 2
- CMP-legionaminate biosynthesis I: 2, 2
- pyruvate fermentation to butanol II (engineered): 2, 5
- pyruvate fermentation to butanol I: 2, 5
- Entner-Doudoroff shunt: 2, 5
- D-glucosaminate degradation: 2, 3
- Kdo transfer to lipid IVA I: 2, 1
- salicylate biosynthesis I: 2, 3
- 2,3-dihydroxybenzoate biosynthesis: 2, 4
- mono-trans, poly-cis decaprenyl phosphate biosynthesis: 2, 2
- mevalonate pathway III (archaea): 2, 5
- mevalonate pathway I: 2, 5
- isoprene biosynthesis II (engineered): 2, 5
- mevalonate pathway II (archaea): 2, 5
- candicidin biosynthesis: 2, 3
- inosine 5'-phosphate degradation: 2, 3
- enterobactin biosynthesis: 2, 1
- L-threonine biosynthesis: 2, 2
- L-methionine biosynthesis III: 2, 2
- L-methionine salvage from L-homocysteine: 2, 2
- fructoselysine and psicoselysine degradation: 2, 2
- 6-hydroxymethyl-dihydropterin diphosphate biosynthesis IV (Plasmodium): 2, 2
- 6-hydroxymethyl-dihydropterin diphosphate biosynthesis II (Methanocaldococcus): 2, 2
- tetrahydromethanopterin biosynthesis: 2, 2
- guanine and guanosine salvage: 2, 4
- guanosine nucleotides degradation II: 2, 2
- glutathione-mediated detoxification I: 2, 3
- tRNA-uridine 2-thiolation (yeast mitochondria): 2, 2
- 5-(carboxymethoxy)uridine biosynthesis: 2, 2
- stellatic acid biosynthesis: 2, 1
- proline to cytochrome bo oxidase electron transfer: 2, 6
- glycine betaine degradation I: 2, 3
- chitobiose degradation: 2, 7
- L-arabinose degradation IV: 2, 2
- ethylene glycol degradation: 2, 4
- glycerol degradation II: 2, 4
- glycerol degradation V: 2, 6
- curcumin degradation: 2, 1
- L-ornithine biosynthesis II: 2, 2
- nitrate reduction V (assimilatory): 2, 7
- nitrate reduction VI (assimilatory): 2, 7
- glutathione biosynthesis: 2, 2
- glutathione-peroxide redox reactions: 2, 2
- N-acetylglucosamine degradation I: 2, 2
- trehalose degradation II (cytosolic): 2, 6
- trehalose degradation I (low osmolarity): 2, 5
- trehalose degradation V: 2, 5
- GDP-glucose biosynthesis: 2, 5
- oleate beta-oxidation (thioesterase-dependent, yeast): 2, 2
- UDP-alpha-D-glucose biosynthesis I: 2, 3
- glycogen biosynthesis I (from ADP-D-Glucose): 2, 2
- superpathway of glycolysis and the Entner-Doudoroff pathway: 2, 3
- NAD/NADP-NADH/NADPH cytosolic interconversion (yeast): 2, 2
- poly(3-O-beta-D-glucopyranosyl-N-acetylgalactosamine 1-phosphate) wall teichoic acid biosynthesis: 2, 2
- poly(ribitol phosphate) wall teichoic acid biosynthesis II (S. aureus): 2, 2
- poly(glycerol phosphate) wall teichoic acid biosynthesis: 2, 2
- ribose phosphorylation: 2, 4
- tetrahydrofolate salvage from 5,10-methenyltetrahydrofolate: 2, 2
- CO2 fixation into oxaloacetate (anaplerotic): 2, 2
- aminopropylcadaverine biosynthesis: 2, 3
- D-galactose detoxification: 2, 2
- D-altritol and galactitol degradation: 2, 2
- 4-aminobutanoate degradation II: 2, 5
- GABA shunt: 2, 5
- 4-aminobutanoate degradation I: 2, 5
- L-glutamate degradation IV: 2, 5
- L-cysteine biosynthesis III (from L-homocysteine): 2, 3
- D-sorbitol degradation I: 2, 4
- 5,6-dimethylbenzimidazole biosynthesis I (aerobic): 2, 2
- bacterial bioluminescence: 2, 2
- methylglyoxal degradation III: 2, 7
- flavin biosynthesis IV (mammalian): 2, 1
- guanosine nucleotides degradation I: 2, 2
- pyrimidine ribonucleosides salvage III: 2, 4
- methanol oxidation to carbon dioxide: 2, 6
- unsaturated, even numbered fatty acid beta-oxidation: 2, 2
- methyl ketone biosynthesis (engineered): 2, 2
- two-component alkanesulfonate monooxygenase: 2, 3
- dTDP-D-ravidosamine and dTDP-4-acetyl-D-ravidosamine biosynthesis: 2, 4
- dTDP-beta-L-digitoxose biosynthesis: 2, 4
- dTDP-D-forosamine biosynthesis: 2, 4
- dTDP-D-olivose, dTDP-D-oliose and dTDP-D-mycarose biosynthesis: 2, 4
- dTDP-L-olivose biosynthesis: 2, 4
- dTDP-L-megosamine biosynthesis: 2, 4
- dTDP-beta-L-4-epi-vancosamine biosynthesis: 2, 4
- dTDP-D-desosamine biosynthesis: 2, 4
- dTDP-6-deoxy-alpha-D-allose biosynthesis: 2, 4
- dTDP-alpha-D-mycaminose biosynthesis: 2, 4
- dTDP-3-acetamido-3,6-dideoxy-alpha-D-glucose biosynthesis: 2, 4
- dTDP-N-acetylviosamine biosynthesis: 2, 4
- dTDP-3-acetamido-alpha-D-fucose biosynthesis: 2, 4
- L-alanine degradation II (to D-lactate): 2, 3
- syringate degradation: 2, 2
- phosphatidate metabolism, as a signaling molecule: 2, 2
- quinate degradation II: 2, 3
- shikimate degradation I: 2, 2
- guanosine deoxyribonucleotides de novo biosynthesis I: 2, 4
- guanosine deoxyribonucleotides de novo biosynthesis II: 2, 4
- biotin biosynthesis from 8-amino-7-oxononanoate II: 2, 3
- L-glucose degradation: 2, 4
- D-arabinose degradation II: 2, 2
- 3-dehydroquinate biosynthesis I: 2, 4
- adenosine deoxyribonucleotides de novo biosynthesis II: 2, 3
- adenosine deoxyribonucleotides de novo biosynthesis: 2, 3
- xylitol degradation: 2, 4
- 3-chlorobenzoate degradation I (via chlorocatechol): 2, 1
- N6-L-threonylcarbamoyladenosine37-modified tRNA biosynthesis: 2, 4
- ribitol degradation: 2, 2
- 2-chloroacrylate degradation I: 2, 2
- pyrimidine ribonucleosides degradation: 2, 3
- pyrimidine ribonucleosides salvage II: 2, 3
- bisphenol A degradation: 2, 2
- L-cysteine degradation III: 2, 2
- adenosylcobinamideGDP salvage from cobinamide II: 2, 2
- adenosylcobinamide-GDP salvage from cobinamide I: 2, 1
- adenosylcobalamin biosynthesis from adenosylcobinamide-GDP II: 2, 2
- polybrominated dihydroxylated diphenyl ethers biosynthesis: 2, 2
- spongiadioxin C biosynthesis: 2, 2
- choline degradation I: 2, 2
- glycine betaine biosynthesis I (Gram-negative bacteria): 2, 2
- CMP phosphorylation: 2, 3
- superoxide radicals degradation: 2, 6
- tunicamycin biosynthesis: 2, 2
- L-valine degradation I: 2, 3
- L-leucine biosynthesis: 2, 3
- L-isoleucine degradation I: 2, 3
- benzoate degradation I (aerobic): 2, 3
- grixazone biosynthesis: 2, 6
- spermidine biosynthesis II: 2, 6
- L-glutamate degradation II: 2, 2
- L-asparagine degradation III (mammalian): 2, 3
- nitric oxide biosynthesis II (mammals): 2, 2
- putrescine biosynthesis I: 2, 2
- L-arginine degradation III (arginine decarboxylase/agmatinase pathway): 2, 2
- aminopropanol phosphate biosynthesis II: 2, 4
- putrescine degradation I: 2, 4
- phenylethylamine degradation I: 2, 3
- L-threonine degradation III (to methylglyoxal): 2, 3
- pyruvate fermentation to ethanol III: 2, 4
- pyruvate fermentation to ethanol I: 2, 4
- ethanol degradation II: 2, 3
- ethanol degradation I: 2, 4